One subsystem of ecModel_batch (SysBioChalmers/EnzymeConstrained_humanModels), a genome-scale metabolic model of Homo sapiens: 138 reactions and 139 genes.

- arginine -> L-arginine + H+ + H2O in the cytosol. HMR_7621, no gene assigned.
- L-arginine [cytosol] + H2O [cytosol] + 1.8227e-05 prot_Q9ULC6 [extracellular] -> L-citrulline [cytosol] + NH3 [cytosol]. (No1), encoded by PADI1.
- L-tyrosine + ATP -> pmet_HMR_7617 in the cytosol. (arm), encoded by (ERBB2 and EGFR) or (MAP2K2 and MAP2K1) or DYRK4 or FYN or CLK1 or MAP2K3 or ROS1 or STYK1 or TNK2 or MAP2K4 or TIE1 or FGFR3 or TXK or MAP2K7 or FGFR1 or TYRO3 or JAK2 or ABL1 or FLT1 or CSK or DYRK1B or TYK2 or MET or EPHB6 or TESK1 or PTK7 or TTK or CLK4 or PDGFRB or EPHA4 or DYRK2 or EPHB2 or PDGFRA or TEC or MAP2K5 or IGF1R or EPHA2 or ABL2 or DYRK3 or FER or MERTK or DYRK1A or FGFR4 or JAK1 or RYK or MST1R or LMTK2 or AXL or SPRYD3 or PBK or ROR2 or PTK2 or INSR or PEAK1 or TNK1 or YES1 or CLK2 or CLK3 or FES or CSF1R or ROR1 or EPHB4 or SRC or DDR1 or LYN or PRAG1.
- pmet_HMR_7617 [cytosol] + 5.0505e-06 prot_P00533 [extracellular] + 5.0505e-06 prot_P04626 [extracellular] -> tyrosine-phosphate [cytosol] + ADP [cytosol]. (No1), encoded by ERBB2 and EGFR.
- tyrosine-phosphate + H2O -> pmet_HMR_7618 in the cytosol. (arm), encoded by PTPRN or PTPRU or EYA2 or PTPN3 or PTPN21 or PTPN18 or PTPN23 or CDC14A or PTPRH or CDC14B or DUSP12 or SSH1 or PTPN4 or MTMR3 or CDKN3 or CDC25B or EYA1 or PTPRS or DUSP3 or PTPMT1 or DUSP16 or PTPN6 or PTP4A1 or EYA4 or EPM2A or DUSP22 or DNAJC6 or DUSP1 or DUSP4 or PTPRB or PTPN12 or STYXL1 or PTPRE or PTPRA or DUSP5 or DUSP6 or SSH2 or PTPRF or DUSP10 or ACP1 or DUSP11 or PTPRG or PTPRJ or DUSP15 or PTPN14 or PTPRK or PTPRR or PTPRN2 or DUSP2 or PTPDC1 or EYA3 or CDC25C or DUSP23 or DUSP19 or PTPN13 or CDC25A or DUSP7 or DUSP18 or PTPN9 or SSH3 or PTPRM or PTPN2 or PTPN11 or PTP4A2 or PTP4A3 or DUSP28 or PTPN1 or CHMP4A or TPTE or DUSP14.
- pmet_HMR_7618 [cytosol] + 2.8607e-07 prot_Q16849 [extracellular] -> L-tyrosine [cytosol] + Pi [cytosol]. (No1), encoded by PTPRN.
- pmet_HMR_7618 [cytosol] + 1.0767e-06 prot_Q92729 [extracellular] -> L-tyrosine [cytosol] + Pi [cytosol]. (No2), encoded by PTPRU.
- pmet_HMR_7618 [cytosol] + 1.0767e-06 prot_O00167 [extracellular] -> L-tyrosine [cytosol] + Pi [cytosol]. (No3), encoded by EYA2.
- pmet_HMR_7618 [cytosol] + 1.0767e-06 prot_P26045 [extracellular] -> L-tyrosine [cytosol] + Pi [cytosol]. (No4), encoded by PTPN3.
- pmet_HMR_7618 [cytosol] + 1.0767e-06 prot_Q16825 [extracellular] -> L-tyrosine [cytosol] + Pi [cytosol]. (No5), encoded by PTPN21.
- pmet_HMR_7618 [cytosol] + 1.0767e-06 prot_Q99952 [extracellular] -> L-tyrosine [cytosol] + Pi [cytosol]. (No6), encoded by PTPN18.
- pmet_HMR_7618 [cytosol] + 1.0767e-06 prot_Q9H3S7 [extracellular] -> L-tyrosine [cytosol] + Pi [cytosol]. (No7), encoded by PTPN23.
- pmet_HMR_7618 [cytosol] + 1.0767e-06 prot_Q9UNH5 [extracellular] -> L-tyrosine [cytosol] + Pi [cytosol]. (No8), encoded by CDC14A.
- pmet_HMR_7618 [cytosol] + 1.0767e-06 prot_Q9HD43 [extracellular] -> L-tyrosine [cytosol] + Pi [cytosol]. (No9), encoded by PTPRH.
- pmet_HMR_7618 [cytosol] + 1.0767e-06 prot_O60729 [extracellular] -> L-tyrosine [cytosol] + Pi [cytosol]. (No10), encoded by CDC14B.
- pmet_HMR_7618 [cytosol] + 1.0767e-06 prot_Q9UNI6 [extracellular] -> L-tyrosine [cytosol] + Pi [cytosol]. (No11), encoded by DUSP12.
- pmet_HMR_7618 [cytosol] + 1.0767e-06 prot_Q8WYL5 [extracellular] -> L-tyrosine [cytosol] + Pi [cytosol]. (No12), encoded by SSH1.
- pmet_HMR_7618 [cytosol] + 1.0767e-06 prot_P29074 [extracellular] -> L-tyrosine [cytosol] + Pi [cytosol]. (No13), encoded by PTPN4.
- pmet_HMR_7618 [cytosol] + 2.8607e-07 prot_Q13615 [extracellular] -> L-tyrosine [cytosol] + Pi [cytosol]. (No14), encoded by MTMR3.
- pmet_HMR_7618 [cytosol] + 1.0767e-06 prot_Q16667 [extracellular] -> L-tyrosine [cytosol] + Pi [cytosol]. (No15), encoded by CDKN3.
- pmet_HMR_7618 [cytosol] + 1.0767e-06 prot_P30305 [extracellular] -> L-tyrosine [cytosol] + Pi [cytosol]. (No16), encoded by CDC25B.
- pmet_HMR_7618 [cytosol] + 1.0767e-06 prot_Q99502 [extracellular] -> L-tyrosine [cytosol] + Pi [cytosol]. (No17), encoded by EYA1.
- pmet_HMR_7618 [cytosol] + 1.0767e-06 prot_Q13332 [extracellular] -> L-tyrosine [cytosol] + Pi [cytosol]. (No18), encoded by PTPRS.
- pmet_HMR_7618 [cytosol] + 1.0767e-06 prot_P51452 [extracellular] -> L-tyrosine [cytosol] + Pi [cytosol]. (No19), encoded by DUSP3.
- pmet_HMR_7618 [cytosol] + 1.0767e-06 prot_Q8WUK0 [extracellular] -> L-tyrosine [cytosol] + Pi [cytosol]. (No20), encoded by PTPMT1.
- pmet_HMR_7618 [cytosol] + 1.0767e-06 prot_Q9BY84 [extracellular] -> L-tyrosine [cytosol] + Pi [cytosol]. (No21), encoded by DUSP16.
- pmet_HMR_7618 [cytosol] + 1.0767e-06 prot_P29350 [extracellular] -> L-tyrosine [cytosol] + Pi [cytosol]. (No22), encoded by PTPN6.
- pmet_HMR_7618 [cytosol] + 1.0767e-06 prot_Q93096 [extracellular] -> L-tyrosine [cytosol] + Pi [cytosol]. (No23), encoded by PTP4A1.
- pmet_HMR_7618 [cytosol] + 1.0767e-06 prot_O95677 [extracellular] -> L-tyrosine [cytosol] + Pi [cytosol]. (No24), encoded by EYA4.
- pmet_HMR_7618 [cytosol] + 2.8607e-07 prot_O95278 [extracellular] -> L-tyrosine [cytosol] + Pi [cytosol]. (No25), encoded by EPM2A.
- pmet_HMR_7618 [cytosol] + 1.0767e-06 prot_Q9NRW4 [extracellular] -> L-tyrosine [cytosol] + Pi [cytosol]. (No26), encoded by DUSP22.
- pmet_HMR_7618 [cytosol] + 1.0767e-06 prot_O75061 [extracellular] -> L-tyrosine [cytosol] + Pi [cytosol]. (No27), encoded by DNAJC6.
- pmet_HMR_7618 [cytosol] + 1.0767e-06 prot_P28562 [extracellular] -> L-tyrosine [cytosol] + Pi [cytosol]. (No28), encoded by DUSP1.
- pmet_HMR_7618 [cytosol] + 1.0767e-06 prot_Q13115 [extracellular] -> L-tyrosine [cytosol] + Pi [cytosol]. (No29), encoded by DUSP4.
- pmet_HMR_7618 [cytosol] + 1.0767e-06 prot_P23467 [extracellular] -> L-tyrosine [cytosol] + Pi [cytosol]. (No30), encoded by PTPRB.
- pmet_HMR_7618 [cytosol] + 1.0767e-06 prot_Q05209 [extracellular] -> L-tyrosine [cytosol] + Pi [cytosol]. (No31), encoded by PTPN12.
- pmet_HMR_7618 [cytosol] + 2.8607e-07 prot_Q9Y6J8 [extracellular] -> L-tyrosine [cytosol] + Pi [cytosol]. (No32), encoded by STYXL1.
- pmet_HMR_7618 [cytosol] + 1.0767e-06 prot_P23469 [extracellular] -> L-tyrosine [cytosol] + Pi [cytosol]. (No33), encoded by PTPRE.
- pmet_HMR_7618 [cytosol] + 1.0767e-06 prot_P18433 [extracellular] -> L-tyrosine [cytosol] + Pi [cytosol]. (No34), encoded by PTPRA.
- pmet_HMR_7618 [cytosol] + 1.0767e-06 prot_Q16690 [extracellular] -> L-tyrosine [cytosol] + Pi [cytosol]. (No35), encoded by DUSP5.
- pmet_HMR_7618 [cytosol] + 1.0767e-06 prot_Q16828 [extracellular] -> L-tyrosine [cytosol] + Pi [cytosol]. (No36), encoded by DUSP6.
- pmet_HMR_7618 [cytosol] + 1.0767e-06 prot_Q76I76 [extracellular] -> L-tyrosine [cytosol] + Pi [cytosol]. (No37), encoded by SSH2.
- pmet_HMR_7618 [cytosol] + 1.0767e-06 prot_P10586 [extracellular] -> L-tyrosine [cytosol] + Pi [cytosol]. (No38), encoded by PTPRF.
- pmet_HMR_7618 [cytosol] + 1.0767e-06 prot_Q9Y6W6 [extracellular] -> L-tyrosine [cytosol] + Pi [cytosol]. (No39), encoded by DUSP10.
- pmet_HMR_7618 [cytosol] + 1.0767e-06 prot_P24666 [extracellular] -> L-tyrosine [cytosol] + Pi [cytosol]. (No40), encoded by ACP1.
- pmet_HMR_7618 [cytosol] + 2.8607e-07 prot_O75319 [extracellular] -> L-tyrosine [cytosol] + Pi [cytosol]. (No41), encoded by DUSP11.
- pmet_HMR_7618 [cytosol] + 1.0767e-06 prot_P23470 [extracellular] -> L-tyrosine [cytosol] + Pi [cytosol]. (No42), encoded by PTPRG.
- pmet_HMR_7618 [cytosol] + 1.0767e-06 prot_Q12913 [extracellular] -> L-tyrosine [cytosol] + Pi [cytosol]. (No43), encoded by PTPRJ.
- pmet_HMR_7618 [cytosol] + 1.0767e-06 prot_Q9H1R2 [extracellular] -> L-tyrosine [cytosol] + Pi [cytosol]. (No44), encoded by DUSP15.
- pmet_HMR_7618 [cytosol] + 1.0767e-06 prot_Q15678 [extracellular] -> L-tyrosine [cytosol] + Pi [cytosol]. (No45), encoded by PTPN14.
- pmet_HMR_7618 [cytosol] + 1.0767e-06 prot_Q15262 [extracellular] -> L-tyrosine [cytosol] + Pi [cytosol]. (No46), encoded by PTPRK.
- pmet_HMR_7618 [cytosol] + 1.0767e-06 prot_Q15256 [extracellular] -> L-tyrosine [cytosol] + Pi [cytosol]. (No47), encoded by PTPRR.
- pmet_HMR_7618 [cytosol] + 2.8607e-07 prot_Q92932 [extracellular] -> L-tyrosine [cytosol] + Pi [cytosol]. (No48), encoded by PTPRN2.
- pmet_HMR_7618 [cytosol] + 1.0767e-06 prot_Q05923 [extracellular] -> L-tyrosine [cytosol] + Pi [cytosol]. (No49), encoded by DUSP2.
- pmet_HMR_7618 [cytosol] + 2.8607e-07 prot_A2A3K4 [extracellular] -> L-tyrosine [cytosol] + Pi [cytosol]. (No50), encoded by PTPDC1.
- pmet_HMR_7617 [cytosol] + 0.003268 prot_P36507 [extracellular] + 0.003268 prot_Q02750 [extracellular] -> tyrosine-phosphate [cytosol] + ADP [cytosol]. (No2), encoded by MAP2K2 and MAP2K1.
- pmet_HMR_7617 [cytosol] + 5.291e-05 prot_Q9NR20 [extracellular] -> tyrosine-phosphate [cytosol] + ADP [cytosol]. (No3), encoded by DYRK4.
- pmet_HMR_7617 [cytosol] + 5.0505e-06 prot_P06241 [extracellular] -> tyrosine-phosphate [cytosol] + ADP [cytosol]. (No4), encoded by FYN.
- pmet_HMR_7617 [cytosol] + 5.291e-05 prot_P49759 [extracellular] -> tyrosine-phosphate [cytosol] + ADP [cytosol]. (No5), encoded by CLK1.
- pmet_HMR_7617 [cytosol] + 0.003268 prot_P46734 [extracellular] -> tyrosine-phosphate [cytosol] + ADP [cytosol]. (No6), encoded by MAP2K3.
- pmet_HMR_7617 [cytosol] + 5.0505e-06 prot_P08922 [extracellular] -> tyrosine-phosphate [cytosol] + ADP [cytosol]. (No7), encoded by ROS1.
- pmet_HMR_7617 [cytosol] + 5.0505e-06 prot_Q6J9G0 [extracellular] -> tyrosine-phosphate [cytosol] + ADP [cytosol]. (No8), encoded by STYK1.
- pmet_HMR_7617 [cytosol] + 5.0505e-06 prot_Q07912 [extracellular] -> tyrosine-phosphate [cytosol] + ADP [cytosol]. (No9), encoded by TNK2.
- pmet_HMR_7617 [cytosol] + 0.003268 prot_P45985 [extracellular] -> tyrosine-phosphate [cytosol] + ADP [cytosol]. (No10), encoded by MAP2K4.
- pmet_HMR_7617 [cytosol] + 5.0505e-06 prot_P35590 [extracellular] -> tyrosine-phosphate [cytosol] + ADP [cytosol]. (No11), encoded by TIE1.
- pmet_HMR_7617 [cytosol] + 5.0505e-06 prot_P22607 [extracellular] -> tyrosine-phosphate [cytosol] + ADP [cytosol]. (No12), encoded by FGFR3.
- pmet_HMR_7617 [cytosol] + 5.0505e-06 prot_P42681 [extracellular] -> tyrosine-phosphate [cytosol] + ADP [cytosol]. (No13), encoded by TXK.
- pmet_HMR_7617 [cytosol] + 0.003268 prot_O14733 [extracellular] -> tyrosine-phosphate [cytosol] + ADP [cytosol]. (No14), encoded by MAP2K7.
- pmet_HMR_7617 [cytosol] + 5.0505e-06 prot_P11362 [extracellular] -> tyrosine-phosphate [cytosol] + ADP [cytosol]. (No15), encoded by FGFR1.
- pmet_HMR_7617 [cytosol] + 5.0505e-06 prot_Q06418 [extracellular] -> tyrosine-phosphate [cytosol] + ADP [cytosol]. (No16), encoded by TYRO3.
- pmet_HMR_7617 [cytosol] + 5.0505e-06 prot_O60674 [extracellular] -> tyrosine-phosphate [cytosol] + ADP [cytosol]. (No17), encoded by JAK2.
- pmet_HMR_7617 [cytosol] + 5.0505e-06 prot_P00519 [extracellular] -> tyrosine-phosphate [cytosol] + ADP [cytosol]. (No18), encoded by ABL1.
- pmet_HMR_7617 [cytosol] + 5.0505e-06 prot_P17948 [extracellular] -> tyrosine-phosphate [cytosol] + ADP [cytosol]. (No19), encoded by FLT1.
- pmet_HMR_7617 [cytosol] + 5.0505e-06 prot_P41240 [extracellular] -> tyrosine-phosphate [cytosol] + ADP [cytosol]. (No20), encoded by CSK.
- pmet_HMR_7617 [cytosol] + 5.291e-05 prot_Q9Y463 [extracellular] -> tyrosine-phosphate [cytosol] + ADP [cytosol]. (No21), encoded by DYRK1B.
- pmet_HMR_7617 [cytosol] + 5.0505e-06 prot_P29597 [extracellular] -> tyrosine-phosphate [cytosol] + ADP [cytosol]. (No22), encoded by TYK2.
- pmet_HMR_7617 [cytosol] + 5.0505e-06 prot_P08581 [extracellular] -> tyrosine-phosphate [cytosol] + ADP [cytosol]. (No23), encoded by MET.
- pmet_HMR_7617 [cytosol] + 5.291e-05 prot_Q15569 [extracellular] -> tyrosine-phosphate [cytosol] + ADP [cytosol]. (No24), encoded by TESK1.
- pmet_HMR_7617 [cytosol] + 5.0505e-06 prot_Q13308 [extracellular] -> tyrosine-phosphate [cytosol] + ADP [cytosol]. (No25), encoded by PTK7.
- pmet_HMR_7617 [cytosol] + 5.291e-05 prot_P33981 [extracellular] -> tyrosine-phosphate [cytosol] + ADP [cytosol]. (No26), encoded by TTK.
- pmet_HMR_7617 [cytosol] + 5.291e-05 prot_Q9HAZ1 [extracellular] -> tyrosine-phosphate [cytosol] + ADP [cytosol]. (No27), encoded by CLK4.
- pmet_HMR_7617 [cytosol] + 5.0505e-06 prot_P09619 [extracellular] -> tyrosine-phosphate [cytosol] + ADP [cytosol]. (No28), encoded by PDGFRB.
- pmet_HMR_7617 [cytosol] + 5.0505e-06 prot_P54764 [extracellular] -> tyrosine-phosphate [cytosol] + ADP [cytosol]. (No29), encoded by EPHA4.
- pmet_HMR_7617 [cytosol] + 5.291e-05 prot_Q92630 [extracellular] -> tyrosine-phosphate [cytosol] + ADP [cytosol]. (No30), encoded by DYRK2.
- pmet_HMR_7617 [cytosol] + 5.0505e-06 prot_P29323 [extracellular] -> tyrosine-phosphate [cytosol] + ADP [cytosol]. (No31), encoded by EPHB2.
- pmet_HMR_7617 [cytosol] + 5.0505e-06 prot_P16234 [extracellular] -> tyrosine-phosphate [cytosol] + ADP [cytosol]. (No32), encoded by PDGFRA.
- pmet_HMR_7617 [cytosol] + 5.0505e-06 prot_P42680 [extracellular] -> tyrosine-phosphate [cytosol] + ADP [cytosol]. (No33), encoded by TEC.
- pmet_HMR_7617 [cytosol] + 0.003268 prot_Q13163 [extracellular] -> tyrosine-phosphate [cytosol] + ADP [cytosol]. (No34), encoded by MAP2K5.
- pmet_HMR_7617 [cytosol] + 5.0505e-06 prot_P08069 [extracellular] -> tyrosine-phosphate [cytosol] + ADP [cytosol]. (No35), encoded by IGF1R.
- pmet_HMR_7617 [cytosol] + 5.0505e-06 prot_P29317 [extracellular] -> tyrosine-phosphate [cytosol] + ADP [cytosol]. (No36), encoded by EPHA2.
- pmet_HMR_7617 [cytosol] + 5.0505e-06 prot_P42684 [extracellular] -> tyrosine-phosphate [cytosol] + ADP [cytosol]. (No37), encoded by ABL2.
- pmet_HMR_7617 [cytosol] + 5.291e-05 prot_O43781 [extracellular] -> tyrosine-phosphate [cytosol] + ADP [cytosol]. (No38), encoded by DYRK3.
- pmet_HMR_7617 [cytosol] + 5.0505e-06 prot_P16591 [extracellular] -> tyrosine-phosphate [cytosol] + ADP [cytosol]. (No39), encoded by FER.
- pmet_HMR_7617 [cytosol] + 5.0505e-06 prot_Q12866 [extracellular] -> tyrosine-phosphate [cytosol] + ADP [cytosol]. (No40), encoded by MERTK.
- pmet_HMR_7617 [cytosol] + 5.291e-05 prot_Q13627 [extracellular] -> tyrosine-phosphate [cytosol] + ADP [cytosol]. (No41), encoded by DYRK1A.
- pmet_HMR_7617 [cytosol] + 5.0505e-06 prot_P22455 [extracellular] -> tyrosine-phosphate [cytosol] + ADP [cytosol]. (No42), encoded by FGFR4.
- pmet_HMR_7617 [cytosol] + 5.0505e-06 prot_P23458 [extracellular] -> tyrosine-phosphate [cytosol] + ADP [cytosol]. (No43), encoded by JAK1.
- pmet_HMR_7617 [cytosol] + 5.0505e-06 prot_P34925 [extracellular] -> tyrosine-phosphate [cytosol] + ADP [cytosol]. (No44), encoded by RYK.
- pmet_HMR_7617 [cytosol] + 5.0505e-06 prot_Q04912 [extracellular] -> tyrosine-phosphate [cytosol] + ADP [cytosol]. (No45), encoded by MST1R.
- pmet_HMR_7617 [cytosol] + 1.7361 prot_Q8IWU2 [extracellular] -> tyrosine-phosphate [cytosol] + ADP [cytosol]. (No46), encoded by LMTK2.
- pmet_HMR_7617 [cytosol] + 5.0505e-06 prot_P30530 [extracellular] -> tyrosine-phosphate [cytosol] + ADP [cytosol]. (No47), encoded by AXL.
- pmet_HMR_7617 [cytosol] + 5.0505e-06 prot_Q8NCJ5 [extracellular] -> tyrosine-phosphate [cytosol] + ADP [cytosol]. (No48), encoded by SPRYD3.
- pmet_HMR_7617 [cytosol] + 0.003268 prot_Q96KB5 [extracellular] -> tyrosine-phosphate [cytosol] + ADP [cytosol]. (No49), encoded by PBK.
- pmet_HMR_7617 [cytosol] + 5.0505e-06 prot_Q01974 [extracellular] -> tyrosine-phosphate [cytosol] + ADP [cytosol]. (No50), encoded by ROR2.
- pmet_HMR_7617 [cytosol] + 5.0505e-06 prot_Q05397 [extracellular] -> tyrosine-phosphate [cytosol] + ADP [cytosol]. (No51), encoded by PTK2.
- pmet_HMR_7617 [cytosol] + 5.0505e-06 prot_P06213 [extracellular] -> tyrosine-phosphate [cytosol] + ADP [cytosol]. (No52), encoded by INSR.
- pmet_HMR_7617 [cytosol] + 5.0505e-06 prot_Q9H792 [extracellular] -> tyrosine-phosphate [cytosol] + ADP [cytosol]. (No53), encoded by PEAK1.
- pmet_HMR_7617 [cytosol] + 5.0505e-06 prot_Q13470 [extracellular] -> tyrosine-phosphate [cytosol] + ADP [cytosol]. (No54), encoded by TNK1.
- pmet_HMR_7617 [cytosol] + 5.0505e-06 prot_P07947 [extracellular] -> tyrosine-phosphate [cytosol] + ADP [cytosol]. (No55), encoded by YES1.
- pmet_HMR_7617 [cytosol] + 5.291e-05 prot_P49760 [extracellular] -> tyrosine-phosphate [cytosol] + ADP [cytosol]. (No56), encoded by CLK2.
- pmet_HMR_7617 [cytosol] + 5.291e-05 prot_P49761 [extracellular] -> tyrosine-phosphate [cytosol] + ADP [cytosol]. (No57), encoded by CLK3.
- pmet_HMR_7617 [cytosol] + 5.0505e-06 prot_P07332 [extracellular] -> tyrosine-phosphate [cytosol] + ADP [cytosol]. (No58), encoded by FES.
- pmet_HMR_7617 [cytosol] + 5.0505e-06 prot_P07333 [extracellular] -> tyrosine-phosphate [cytosol] + ADP [cytosol]. (No59), encoded by CSF1R.
- pmet_HMR_7617 [cytosol] + 5.0505e-06 prot_Q01973 [extracellular] -> tyrosine-phosphate [cytosol] + ADP [cytosol]. (No60), encoded by ROR1.
- pmet_HMR_7617 [cytosol] + 5.0505e-06 prot_P54760 [extracellular] -> tyrosine-phosphate [cytosol] + ADP [cytosol]. (No61), encoded by EPHB4.
- pmet_HMR_7617 [cytosol] + 5.0505e-06 prot_P12931 [extracellular] -> tyrosine-phosphate [cytosol] + ADP [cytosol]. (No62), encoded by SRC.
- pmet_HMR_7617 [cytosol] + 5.0505e-06 prot_Q08345 [extracellular] -> tyrosine-phosphate [cytosol] + ADP [cytosol]. (No63), encoded by DDR1.
- pmet_HMR_7617 [cytosol] + 5.0505e-06 prot_P07948 [extracellular] -> tyrosine-phosphate [cytosol] + ADP [cytosol]. (No64), encoded by LYN.
- pmet_HMR_7617 [cytosol] + 5.0505e-06 prot_Q86YV5 [extracellular] -> tyrosine-phosphate [cytosol] + ADP [cytosol]. (No65), encoded by PRAG1.
- pmet_HMR_7618 [cytosol] + 1.0767e-06 prot_Q99504 [extracellular] -> L-tyrosine [cytosol] + Pi [cytosol]. (No51), encoded by EYA3.
- pmet_HMR_7618 [cytosol] + 1.0767e-06 prot_P30307 [extracellular] -> L-tyrosine [cytosol] + Pi [cytosol]. (No52), encoded by CDC25C.
- pmet_HMR_7618 [cytosol] + 1.0767e-06 prot_Q9BVJ7 [extracellular] -> L-tyrosine [cytosol] + Pi [cytosol]. (No53), encoded by DUSP23.
- pmet_HMR_7618 [cytosol] + 1.0767e-06 prot_Q8WTR2 [extracellular] -> L-tyrosine [cytosol] + Pi [cytosol]. (No54), encoded by DUSP19.
- pmet_HMR_7618 [cytosol] + 1.0767e-06 prot_Q12923 [extracellular] -> L-tyrosine [cytosol] + Pi [cytosol]. (No55), encoded by PTPN13.
- pmet_HMR_7618 [cytosol] + 1.0767e-06 prot_P30304 [extracellular] -> L-tyrosine [cytosol] + Pi [cytosol]. (No56), encoded by CDC25A.
- pmet_HMR_7618 [cytosol] + 1.0767e-06 prot_Q16829 [extracellular] -> L-tyrosine [cytosol] + Pi [cytosol]. (No57), encoded by DUSP7.
- pmet_HMR_7618 [cytosol] + 1.0767e-06 prot_Q8NEJ0 [extracellular] -> L-tyrosine [cytosol] + Pi [cytosol]. (No58), encoded by DUSP18.
- pmet_HMR_7618 [cytosol] + 1.0767e-06 prot_P43378 [extracellular] -> L-tyrosine [cytosol] + Pi [cytosol]. (No59), encoded by PTPN9.
- pmet_HMR_7618 [cytosol] + 1.0767e-06 prot_Q8TE77 [extracellular] -> L-tyrosine [cytosol] + Pi [cytosol]. (No60), encoded by SSH3.
- pmet_HMR_7618 [cytosol] + 1.0767e-06 prot_P28827 [extracellular] -> L-tyrosine [cytosol] + Pi [cytosol]. (No61), encoded by PTPRM.
- pmet_HMR_7618 [cytosol] + 1.0767e-06 prot_P17706 [extracellular] -> L-tyrosine [cytosol] + Pi [cytosol]. (No62), encoded by PTPN2.
- pmet_HMR_7618 [cytosol] + 1.0767e-06 prot_Q06124 [extracellular] -> L-tyrosine [cytosol] + Pi [cytosol]. (No63), encoded by PTPN11.
- pmet_HMR_7618 [cytosol] + 1.0767e-06 prot_Q12974 [extracellular] -> L-tyrosine [cytosol] + Pi [cytosol]. (No64), encoded by PTP4A2.
- pmet_HMR_7618 [cytosol] + 1.0767e-06 prot_O75365 [extracellular] -> L-tyrosine [cytosol] + Pi [cytosol]. (No65), encoded by PTP4A3.
- pmet_HMR_7618 [cytosol] + 1.0767e-06 prot_Q4G0W2 [extracellular] -> L-tyrosine [cytosol] + Pi [cytosol]. (No66), encoded by DUSP28.
- pmet_HMR_7618 [cytosol] + 1.0767e-06 prot_P18031 [extracellular] -> L-tyrosine [cytosol] + Pi [cytosol]. (No67), encoded by PTPN1.
- pmet_HMR_7618 [cytosol] + 2.8607e-07 prot_Q9BY43 [extracellular] -> L-tyrosine [cytosol] + Pi [cytosol]. (No68), encoded by CHMP4A.
- pmet_HMR_7618 [cytosol] + 1.0767e-06 prot_P56180 [extracellular] -> L-tyrosine [cytosol] + Pi [cytosol]. (No69), encoded by TPTE.

Subsystem: Protein modification